One subsystem of 89093.5 (emmamglass/ProbioticsAndWomensHealth), a genome-scale metabolic model of Ignavigranum ruoffiae: 8 reactions and 7 genes.
The model file names no subsystems; reactions are grouped by the subsystem or pathway that their identifiers have in BiGG, VMH, KEGG or MetaCyc, so a group may be only a fragment of its pathway.
Identifiers like abae:CL176_08285 are KEGG genes, often of other species, which seem to stand in for this genome's matching genes.

1. Undecaprenyl-diphosphate phosphohydrolase, EC 3.6.1.27
   Bactoprenyl diphosphate + H2O => Phosphate + 2 H+ + Undecaprenylphosphate  (cytosol)
   Genes: abae:CL176_08285

2. Udpmurac(Oyl-L-Ala-D-Gamma-Glu-L-Lys-D-Ala-D-Ala):Undecaprenyl-Phosphate Phospho-N-Acetylmuramoyl-Pentapeptide-Transferase, EC 2.7.8.13
   Undecaprenylphosphate + UDPMurAc(oyl-L-Ala-D-gamma-Glu-L-Lys-D-Ala-D-Ala) <=> MurAc(oyl-L-Ala-D-gamma-Glu-L-Lys-D-Ala-D-Ala)-diphospho- undecaprenol + UMP  (cytosol)
   Genes: adc:FOC79_01180

3. Udp-N-Acetylmuramoyl-L-Alanyl-Gamma-D-Glutamyl-Meso-2,6-Diaminopimeloyl-D-Alanyl-D-Alanine:Undecaprenyl-Phosphate Phospho-N-Acetylmuramoyl-Pentapeptide-Transferase, EC 2.7.8.13
   UDP-N-acetylmuramoyl-L-alanyl-D-glutamyl-6-carboxy-L-lysyl-D-alanyl- D-alanine + Undecaprenylphosphate <=> Undecaprenyl-diphospho-N-acetylmuramoyl-L-alanyl-D-glutamyl-meso-2-6-diaminopimeloyl-D-alanyl-D-alanine + UMP  (cytosol)
   Genes: adc:FOC79_01180

4. Udp-N-Acetyl-D-Glucosamine:Undecaprenyl-Diphospho-N-Acetylmuramoyl-L-Alanyl-Gamma-D-Glutamyl-Meso-2,6-Diaminopimeloyl-D-Alanyl-D-Alanine 4-Beta-N-Acetylglucosaminlytransferase, EC 2.4.1.227
   Undecaprenyl-diphospho-N-acetylmuramoyl-L-alanyl-D-glutamyl-meso-2-6-diaminopimeloyl-D-alanyl-D-alanine + UDP-N-acetylglucosamine <=> Undecaprenyl-diphospho-N-acetylmuramoyl--N-acetylglucosamine-L-ala-D-glu-meso-2-6-diaminopimeloyl-D-ala-D-ala + UDP  (cytosol)
   Genes: abae:CL176_08150 or lxy:O159_16300

5. Udp-N-Acetyl-D-Glucosamine:N-Acetyl-Alpha-D-Muramyl(Oyl-L-Ala-Gamma-D-Glu-L-Lys-D-Ala-D-Ala)-Diphosphoundecaprenol 4-Beta-N-Acetylglucosaminlytransferase, EC 2.4.1.227
   UDP-N-acetylglucosamine + MurAc(oyl-L-Ala-D-gamma-Glu-L-Lys-D-Ala-D-Ala)-diphospho- undecaprenol <=> Undecaprenyl-diphospho-N-acetylmuramoyl-(N-acetylglucosamine)-L-alanyl-gamma-D-glutamyl-L-lysyl-D-alanyl-D-alanine + UDP  (cytosol)
   Genes: abae:CL176_08150 or lxy:O159_16300

6. Udp-N-Acetylmuramoyl-L-Alanyl-D-Glutamyl-L-Lysine:Alanyl-D-Alanine Ligase (Adp-Forming), EC 6.3.2.10
   UDP-N-acetylmuramoyl-L-alanyl-D-glutamyl-L-lysine + ATP + Ala-Ala <=> UDP-N-acetylmuramoyl-L-alanyl-D-glutamyl-L-lysyl-D-alanyl-D-alanine + ADP + Phosphate + H+  (cytosol)
   Genes: adc:FOC79_06515 or slac:SKTS_14590 or mmc:Mmcs_4665

7. UDP-N-acetylmuramoyl-L-alanyl-D-glutamate:L-lysine ligase, EC 6.3.2.7
   ATP + L-Lysine + UDP-N-acetylmuramoyl-L-alanyl-D-glutamate => UDP-N-acetylmuramoyl-L-alanyl-gamma-D-glutamyl-L-lysine + ADP + Phosphate + H+  (cytosol)

8. UDP-N-acetylmuramoyl-L-alanyl-D-glutamyl-L-lysine:alanyl-D-alanine, EC 6.3.2.10
   UDP-N-acetylmuramoyl-L-alanyl-gamma-D-glutamyl-L-lysine + ATP + Ala-Ala => UDPMurAc(oyl-L-Ala-D-gamma-Glu-L-Lys-D-Ala-D-Ala) + ADP + Phosphate + H+  (cytosol)

Subsystem: Peptidoglycan biosynthesis